One subsystem of AGORA2 Ruminococcaceae nov ERR1022452, a genome-scale metabolic model of Ruminococcaceae nov ERR1022452, version 2.01: 7 reactions and 6 genes.

- D-Erythrose 4-phosphate + H2O + NAD+ <=> 4-Phospho-D-erythronate + 2 H+ + NADH in the cytosol. Erythrose 4-phosphate dehydrogenase (EC 1.2.1.72), encoded by ERR1022452.contigs.RAST.CDS.1627.
- Glyceraldehyde 3-phosphate + L-glutamine + D-ribulose 5-phosphate(2-) => L-glutamate + 3 H2O + H+ + phosphate + Pyridoxal 5-phosphate in the cytosol. Pyridoxine biosynthesis glutamine amidotransferase (EC 2.4.2.-), encoded by ERR1022452.contigs.RAST.CDS.496 or ERR1022452.contigs.RAST.CDS.497.
- L-glutamate + 2-Oxo-3-hydroxy-4-phosphobutanoate <=> 2-Oxoglutarate + O-Phospho-4-hydroxy-L-threonine in the cytosol. O-Phospho-4-hydroxy-L-threonine:2-oxoglutarate aminotransferase (EC 2.6.1.52), encoded by ERR1022452.contigs.RAST.CDS.1447.
- H2O + O-Phospho-4-hydroxy-L-threonine => 4-Hydroxy-L-threonine + phosphate in the cytosol. 4-Hydroxy-L-threonine synthase (EC 4.2.3.1), encoded by ERR1022452.contigs.RAST.CDS.1947.
- ATP + Pyridoxamine => ADP + H+ + Pyridoxamine 5-phosphate in the cytosol. Pyridoxamine Kinase (EC 2.7.1.35), encoded by ERR1022452.contigs.RAST.CDS.232.
- ATP + Pyridoxal => ADP + H+ + Pyridoxal 5-phosphate in the cytosol. Pyridoxal Kinase (EC 2.7.1.35), encoded by ERR1022452.contigs.RAST.CDS.232.
- ATP + Pyridoxine => ADP + H+ + Pyridoxine 5-phosphate in the cytosol. Pyridoxine Kinase (EC 2.7.1.35), encoded by ERR1022452.contigs.RAST.CDS.232.

Subsystem: Vitamin B6 metabolism